Ruminococcus gnavus ATCC 29149 (cgj-tang/MAMBO_MCMC_run): Glycine, serine, alanine, and threonine metabolism
Organism: Mediterraneibacter gnavus ATCC 29149
4 reactions and 8 genes.
The model file names no subsystems; reactions are grouped by the subsystem or pathway that their identifiers have in BiGG, VMH, KEGG or MetaCyc, so a group may be only a fragment of its pathway.

- ammonioacetone + H+ + NADH → 1-Aminopropan-2-ol + NAD+ in the cytosol. aminopropanol dehydrogenase (EC 1.1.1.75), no gene assigned.
- L-aspartate(1-) + ATP → 4-Phospho-L-aspartate + ADP in the cytosol. aspartate kinase, irreversible, encoded by 411470.6.peg.1693 [g134] or 411470.6.peg.3106 [g135] or 411470.6.peg.3407 [g136].
- L-homoserine + NAD+ ⇌ L-Aspartate 4-semialdehyde + H+ + NADH in the cytosol. homoserine dehydrogenase (NADH) (EC 1.1.1.3), encoded by 411470.6.peg.2948 [g376] or 411470.6.peg.3108 [g377].
- 3-Phospho-D-glycerate + NAD+ ⇌ 3-phosphonatooxypyruvate(3-) + H+ + NADH in the cytosol. 3-Phospho-D-glycerateNAD+ 2-oxidoreductase (EC 1.1.1.95), encoded by 411470.6.peg.2534 [g507] or 411470.6.peg.3392 [g508] or 411470.6.peg.494 [g509].